iJR904 (opencobra/m_model_collection): genome-scale metabolic model of Escherichia coli str. K-12 substr. MG1655
File iJR904.xml in the GitHub repository opencobra/m_model_collection.

The model has 1075 reactions, 761 metabolites and 904 genes. Metabolites by compartment: cytosol 618, extraorganism 143.
The model file names no subsystems; reactions are grouped by the subsystem or pathway that their identifiers have in BiGG, VMH, KEGG or MetaCyc, so a group may be only a fragment of its pathway.

Subsystems (reactions, genes):
- Exchange and demand reactions: 143, 0
- Cofactor and Prosthetic Group Biosynthesis: 125, 107
- Alternate Carbon Metabolism: 124, 120
- Nucleotide Salvage Pathway: 86, 37
- Transport, extracellular: 82, 61
- Transport: 82, 138
- Cell Envelope Biosynthesis: 53, 46
- Arginine and proline metabolism: 44, 37
- Oxidative Phosphorylation: 38, 78
- Purine and Pyrimidine Biosynthesis: 23, 21
- Membrane Lipid Metabolism: 21, 19
- Lipopolysaccharide Biosynthesis / Recycling: 20, 16
- Tyrosine, Tryptophan, and Phenylalanine Metabolism: 19, 21
- Glycolysis / Gluconeogenesis: 18, 29
- Reactions with no subsystem: 17, 21
- Valine, leucine, and isoleucine metabolism: 13, 17
- Citric Acid Cycle: 13, 25
- Threonine and Lysine Metabolism: 13, 14
- Pentose phosphate pathway: 10, 12
- Histidine metabolism: 9, 8
- Pyruvate metabolism: 8, 22
- Cysteine Metabolism: 8, 10
- Methionine Metabolism: 8, 9
- Alanine and Aspartate Metabolism: 8, 9
- Putative Transporters: 7, 6
- Folate Metabolism: 7, 9
- Anaplerotic Reactions: 7, 8
- Glycine and Serine Metabolism: 6, 9
- Glutamate metabolism: 5, 11
- Glycerophospholipid metabolism: 5, 1
- ATP-driven transport: 4, 13
- Glyoxylate Metabolism: 4, 5
- Nitrogen metabolism: 3, 3
- Fatty Acid Metabolism: 3, 4
- Glycine, serine, alanine, and threonine metabolism: 3, 3
- Methylglyoxal Metabolism: 3, 3
- ROS Detoxification: 2, 5
- Alternate Carbon: 1, 1
- Methionine and cysteine metabolism: 1, 0
- Purine catabolism: 1, 1
- Purine metabolism: 1, 1
- ARG transport: 1, 1
- Biomass and maintenance functions: 1, 0
- Glycine, serine and threonine metabolism: 1, 1
- Alternate Carbon and Nitrogen source, Amines and Polyamines Metabolism: 1, 1
- Sulfite metabolism: 1, 1
- Secondary transporters: 1, 1
- Heme synthesis: 1, 1
- Galactose metabolism: 1, 1
- Butanoate metabolism: 1, 2
- Energy Metabolism: 1, 5
- Ubiquinone and other terpenoid-quinone biosynthesis: 1, 2
- Polyprenyl Metabolism: 1, 1
- Propanoate metabolism: 1, 2
- Oxidoreduction of electron transfer metabolites: 1, 13
- ORN transport: 1, 4
- Vitamin B6 metabolism: 1, 1
- Phenylalanine metabolism: 1, 1
- Peptidoglycan Metabolism: 1, 0
- Purine synthesis: 1, 1
- Fructose and mannose metabolism: 1, 1
- PEP-dependent transporter: 1, 5
- Selenoamino acid metabolism: 1, 1
- SUCC transport: 1, 1
- FUM transport: 1, 3
- Thiamine metabolism: 1, 0
- Starch and sucrose metabolism: 1, 1
- Glyoxylate and dicarboxylate metabolism: 1, 2

Biomass reaction BiomassEcoli: 0.229 L-Aspartate + 0.003 UDPglucose + 3e-06 Succinyl-CoA + 5.2e-05 phosphatidylserine (Ecoli) + 0.21 L-Proline + 0.0084 lipopolysaccharide (Ecoli) + 1e-05 Flavin adenine dinucleotide oxidized + 0.402 L-Valine + 0.136 UTP + 0.0254 dCTP + 45.7318 ATP + 6e-06 Coenzyme A + 0.229 L-Asparagine + 0.326 L-Lysine + 0.000129 Cardiolipin (Ecoli) + 0.154 Glycogen + 0.488 L-Alanine + 0.146 L-Methionine + 0.176 L-Phenylalanine + 0.203 GTP + 0.241 L-Threonine + 0.001935 Phosphatidylethanolamine (ecoli) + 0.007 Spermidine + 0.0254 dGTP + 45.5608 H2O + 0.00013 Nicotinamide adenine dinucleotide phosphate + 0.25 L-Glutamate + 0.05 5-Methyltetrahydrofolate + 0.25 L-Glutamine + 0.428 L-Leucine + 0.087 L-Cysteine + 5e-05 Acetyl-CoA + 0.0004 Nicotinamide adenine dinucleotide phosphate - reduced + 0.09 L-Histidine + 0.000464 Phosphatidylglycerol (Ecoli) + 0.035 Putrescine + 0.00215 Nicotinamide adenine dinucleotide + 0.001 AMP + 0.205 L-Serine + 5e-05 Nicotinamide adenine dinucleotide - reduced + 0.131 L-Tyrosine + 0.0276 Peptidoglycan subunit of Escherichia coli + 0.281 L-Arginine + 0.054 L-Tryptophan + 0.276 L-Isoleucine + 0.582 Glycine + 0.126 CTP + 0.0247 dTTP + 0.0247 dATP => 0.7302 Diphosphate + 45.5628 Phosphate + 45.5603 H+ + 45.5608 ADP